bsubtilis (hollowjellyfish0405/GEM-Analysis-gapseq-AlphaGEM-Zebrafish): icosapentaenoate biosynthesis II (6-desaturase, mammals)
Organism: an organism or community that the file does not name
33 reactions and 3 genes.

1. Butanoate:CoA ligase (AMP-forming), EC 6.2.1.3
   ATP + CoA + Butyrate -> PPi + H+ + AMP + Butyryl-CoA  (cytosol)
   Genes: sp_O07610_O07610 or sp_O31826_O31826 or sp_P94547_P94547

2. Palmitate:CoA ligase (AMP-forming), EC 6.2.1.3
   ATP + CoA + Palmitate -> PPi + H+ + AMP + Palmitoyl-CoA  (cytosol)
   Genes: sp_O07610_O07610 or sp_O31826_O31826 or sp_P94547_P94547

3. FACOAL140(ISO), EC 6.2.1.3
   ATP + CoA + fa1 -> PPi + AMP + fa1coa  (cytosol)
   Genes: sp_O07610_O07610 or sp_O31826_O31826 or sp_P94547_P94547

4. FACOAL150(anteiso), EC 6.2.1.3
   ATP + CoA + fa4 -> PPi + AMP + fa4coa  (cytosol)
   Genes: sp_O07610_O07610 or sp_O31826_O31826 or sp_P94547_P94547

5. FACOAL150(ISO), EC 6.2.1.3
   ATP + CoA + fa3 -> PPi + AMP + fa3coa  (cytosol)
   Genes: sp_O07610_O07610 or sp_O31826_O31826 or sp_P94547_P94547

6. FACOAL160(ISO), EC 6.2.1.3
   ATP + CoA + fa6 -> PPi + AMP + fa6coa  (cytosol)
   Genes: sp_O07610_O07610 or sp_O31826_O31826 or sp_P94547_P94547

7. FACOAL170(anteiso), EC 6.2.1.3
   ATP + CoA + fa12 -> PPi + AMP + fa12coa  (cytosol)
   Genes: sp_O07610_O07610 or sp_O31826_O31826 or sp_P94547_P94547

8. FACOAL170(ISO), EC 6.2.1.3
   ATP + CoA + fa11 -> PPi + AMP + fa11coa  (cytosol)
   Genes: sp_O07610_O07610 or sp_O31826_O31826 or sp_P94547_P94547

9. acyl-coenzyme A ligase, EC 6.2.1.3
   ATP + CoA + Myristic acid -> PPi + H+ + AMP + Myristoyl-CoA  (cytosol)
   Genes: sp_O07610_O07610 or sp_O31826_O31826 or sp_P94547_P94547

10. fatty-acid-CoA ligase (decanoate transport via vectoral Co-A coupling), EC 6.2.1.3
   ATP [cytosol] + CoA [cytosol] + H+ [extracellular space] + Decanoate [extracellular space] -> PPi [cytosol] + 2 H+ [cytosol] + AMP [cytosol] + Decanoyl-CoA [cytosol]
   Genes: sp_O07610_O07610 or sp_O31826_O31826 or sp_P94547_P94547

11. fatty-acid-CoA ligase (dodecanoate transport via vectoral Co-A coupling), EC 6.2.1.3
   ATP [cytosol] + CoA [cytosol] + H+ [extracellular space] + ddca [extracellular space] -> PPi [cytosol] + 2 H+ [cytosol] + AMP [cytosol] + Lauroyl-CoA [cytosol]
   Genes: sp_O07610_O07610 or sp_O31826_O31826 or sp_P94547_P94547

12. fatty-acid-CoA ligase (tetradecanoate transport via vectoral Co-A coupling), EC 6.2.1.3
   ATP [cytosol] + CoA [cytosol] + H+ [extracellular space] + Myristic acid [extracellular space] -> PPi [cytosol] + 2 H+ [cytosol] + AMP [cytosol] + Myristoyl-CoA [cytosol]
   Genes: sp_O07610_O07610 or sp_O31826_O31826 or sp_P94547_P94547

13. fatty-acid-CoA ligase (tetradecenoate transport via vectoral Co-A coupling), EC 6.2.1.3
   ATP [cytosol] + CoA [cytosol] + H+ [extracellular space] + tetradecenoate [extracellular space] -> PPi [cytosol] + H+ [cytosol] + AMP [cytosol] + Tetradecenoyl-CoA [cytosol]
   Genes: sp_O07610_O07610 or sp_O31826_O31826 or sp_P94547_P94547

14. fatty-acid-CoA ligase (hexadecanoate transport via vectoral Co-A coupling), EC 6.2.1.3
   ATP [cytosol] + CoA [cytosol] + H+ [extracellular space] + Palmitate [extracellular space] -> PPi [cytosol] + 2 H+ [cytosol] + AMP [cytosol] + Palmitoyl-CoA [cytosol]
   Genes: sp_O07610_O07610 or sp_O31826_O31826 or sp_P94547_P94547

15. fatty-acid-CoA ligase (hexadecenoate transport via vectoral Co-A coupling), EC 6.2.1.3
   ATP [cytosol] + CoA [cytosol] + H+ [extracellular space] + hexadecenoate [extracellular space] -> PPi [cytosol] + H+ [cytosol] + AMP [cytosol] + Hexadecenoyl-CoA [cytosol]
   Genes: sp_O07610_O07610 or sp_O31826_O31826 or sp_P94547_P94547

16. fatty-acid-CoA ligase (octadecanoate transport via vectoral Co-A coupling), EC 6.2.1.3
   ATP [cytosol] + CoA [cytosol] + H+ [extracellular space] + ocdca [extracellular space] -> PPi [cytosol] + 2 H+ [cytosol] + AMP [cytosol] + strcoa [cytosol]
   Genes: sp_O07610_O07610 or sp_O31826_O31826 or sp_P94547_P94547

17. fatty-acid-CoA ligase (octadecenoate transport via vectoral Co-A coupling), EC 6.2.1.3
   ATP [cytosol] + CoA [cytosol] + H+ [extracellular space] + octadecenoate [extracellular space] -> PPi [cytosol] + H+ [cytosol] + AMP [cytosol] + Octadecenoyl-CoA [cytosol]
   Genes: sp_O07610_O07610 or sp_O31826_O31826 or sp_P94547_P94547

18. fatty-acid-CoA ligase (hexanoate transport via vectoral Co-A coupling), EC 6.2.1.3
   ATP [cytosol] + CoA [cytosol] + H+ [extracellular space] + Hexanoate [extracellular space] -> PPi [cytosol] + 2 H+ [cytosol] + AMP [cytosol] + Hexanoyl-CoA [cytosol]
   Genes: sp_O07610_O07610 or sp_O31826_O31826 or sp_P94547_P94547

19. fatty-acid-CoA ligase (octanoate transport via vectoral Co-A coupling), EC 6.2.1.3
   ATP [cytosol] + CoA [cytosol] + H+ [extracellular space] + octanoate [extracellular space] -> PPi [cytosol] + 2 H+ [cytosol] + AMP [cytosol] + Octanoyl-CoA [cytosol]
   Genes: sp_O07610_O07610 or sp_O31826_O31826 or sp_P94547_P94547

20. octanoyl-CoA ligase, EC 6.2.1.3
   ATP + CoA + octanoate -> PPi + H+ + AMP + Octanoyl-CoA  (cytosol)
   Genes: sp_O07610_O07610 or sp_O31826_O31826 or sp_P94547_P94547

21. fatty-acid--CoA ligase (octadecynoate), EC 6.2.1.3
   ATP + CoA + octadecynoate -> PPi + AMP + Octadecynoyl-CoA  (cytosol)
   Genes: sp_O07610_O07610 or sp_O31826_O31826 or sp_P94547_P94547

22. acyl-coenzyme A ligase, EC 6.2.1.3
   ATP + CoA + ocdca -> PPi + H+ + AMP + strcoa  (cytosol)
   Genes: sp_O07610_O07610 or sp_O31826_O31826 or sp_P94547_P94547

23. acyl-coenzyme A ligase, EC 6.2.1.3
   ATP + CoA + ddca -> PPi + H+ + AMP + Lauroyl-CoA  (cytosol)
   Genes: sp_O07610_O07610 or sp_O31826_O31826 or sp_P94547_P94547

24. fatty-acid--CoA ligase (decanoate), peroxisomal, EC 6.2.1.3
   ATP + CoA + Decanoate -> PPi + H+ + AMP + Decanoyl-CoA  (cytosol)
   Genes: sp_O07610_O07610 or sp_O31826_O31826 or sp_P94547_P94547

25. fatty-acid--CoA ligase (Iso-C16:1), EC 6.2.1.3
   ATP + CoA + Fatty acid (Iso-C16:1) <-> PPi + H+ + AMP + Iso-C16:1 CoA  (cytosol)
   Genes: sp_O07610_O07610 or sp_O31826_O31826 or sp_P94547_P94547

26. fatty-acid--CoA ligase (anteiso-C17:1), EC 6.2.1.3
   ATP + CoA + Fatty acid (Anteiso-C17:1) <-> PPi + H+ + AMP + Anteiso-C17:1 CoA  (cytosol)
   Genes: sp_O07610_O07610 or sp_O31826_O31826 or sp_P94547_P94547

27. fatty-acid--CoA ligase (Iso-C17:1), EC 6.2.1.3
   ATP + CoA + Fatty acid (Iso-C17:1) <-> PPi + H+ + AMP + Iso-C17:1 CoA  (cytosol)
   Genes: sp_O07610_O07610 or sp_O31826_O31826 or sp_P94547_P94547

28. fatty-acid--CoA ligase (Iso-C14:0), EC 6.2.1.3
   ATP + CoA + fa1 -> PPi + AMP + Iso-C14:0 CoA  (cytosol)
   Genes: sp_O07610_O07610 or sp_O31826_O31826 or sp_P94547_P94547

29. fatty-acid--CoA ligase (anteiso-C15:0), EC 6.2.1.3
   ATP + CoA + fa4 -> PPi + AMP + Anteiso-C15:0 CoA  (cytosol)
   Genes: sp_O07610_O07610 or sp_O31826_O31826 or sp_P94547_P94547

30. fatty-acid--CoA ligase (Iso-C15:0), EC 6.2.1.3
   ATP + CoA + fa3 -> PPi + AMP + Iso-C15:0 CoA  (cytosol)
   Genes: sp_O07610_O07610 or sp_O31826_O31826 or sp_P94547_P94547

31. fatty-acid--CoA ligase (Iso-C16:0), EC 6.2.1.3
   ATP + CoA + fa6 -> PPi + AMP + Iso-C16:0 CoA  (cytosol)
   Genes: sp_O07610_O07610 or sp_O31826_O31826 or sp_P94547_P94547

32. fatty-acid--CoA ligase (Iso-C17:0), EC 6.2.1.3
   ATP + CoA + fa11 -> PPi + AMP + Iso-C17:0 CoA  (cytosol)
   Genes: sp_O07610_O07610 or sp_O31826_O31826 or sp_P94547_P94547

33. acyl coa transferase (c18:1(c9)), EC 6.2.1.3
   ATP + CoA + Oleate -> PPi + H+ + AMP + cis-octadec-9-enoyl-coa  (cytosol)
   Genes: sp_O07610_O07610 or sp_O31826_O31826 or sp_P94547_P94547